A KEGG organism pathway
Organism: Novosphingobium sp. EMRT-2 (Prokaryotes > Bacteria > Alphaproteobacteria > Novosphingobium)
Derived from the reference map by orthology, which does not show that the pathway is active here.

Genes
  fliE (FA702_06185): flagellar hook-basal body complex protein FliE [K02408]
  fliF (FA702_06190): flagellar M-ring protein FliF [K02409]
  fliG (FA702_06195): flagellar motor switch protein FliG [K02410]
  FA702_06200: hypothetical protein [K02411]
  FA702_06205: FliI/YscN family ATPase [K02412; EC 7.4.2.8]
  FA702_06220: flagellar basal body-associated FliL family protein [K02415]
  FA702_06225: flagellar switch protein [K02416]
  fliN (FA702_06230): flagellar motor switch protein FliN [K02417]
  FA702_06235: flagellar biogenesis protein [K02418]
  fliP (FA702_06240): flagellar type III secretion system pore protein FliP [K02419]
  FA702_06245: flagellar biosynthetic protein FliQ [K02420]
  fliR (FA702_06250): flagellar biosynthetic protein FliR [K02421]
  FA702_06070: flagellar biosynthesis protein FlhA [K02400]
  FA702_06255: flagellar biosynthesis protein FlhB [K02401]
  FA702_06090: hypothetical protein [K02386]
  flgB (FA702_06105): flagellar basal body rod protein FlgB [K02387]
  flgC (FA702_06110): flagellar basal body rod protein FlgC [K02388]
  FA702_06115: flagellar hook capping protein [K02389]
  FA702_06120: flagellar hook basal-body protein [K02390]
  FA702_06125: flagellar hook-basal body complex protein [K02391]
  flgG (FA702_06130): flagellar basal-body rod protein FlgG [K02392]
  FA702_06135: flagellar basal body L-ring protein FlgH [K02393]
  FA702_06140: flagellar basal body P-ring protein FlgI [K02394]
  FA702_06145: hypothetical protein [K02395]
  flgK (FA702_06150): flagellar hook-associated protein FlgK [K02396]
  FA702_06155: flagellar biosynthesis protein FlgL [K02397]
  FA702_05460: flagellin FliC [K02406]
  FA702_06175: flagellin FliC [K02406]
  FA702_06260: flagellar hook-associated 2-like protein [K02407]
  FA702_06100: hypothetical protein [K02556]
  motA (FA702_06160): flagellar motor stator protein MotA [K02556]
  FA702_06165: flagellar motor protein [K02557]
  flgM (FA702_06085): flagellar biosynthesis anti-sigma factor FlgM [K02398]
  rpoD (FA702_04110): RNA polymerase sigma factor RpoD [K03086]
  rpoN (FA702_10990): RNA polymerase factor sigma-54 [K03092]
  FA702_06180: AAA family ATPase [K10943]
  FA702_06065: sigma-70 family RNA polymerase sigma factor [K02405]

The pathway described above: Flagellar assembly - Novosphingobium sp. EMRT-2
KEGG pathway nor02040
Class: Cellular Processes > Cell motility
